SRR9205580.asm1 (Gibbons-Lab/2021_microbiome_course_data): Transport, ABC system
Organism: an organism or community that the file does not name
7 reactions and 12 genes.
The model file names no subsystems; reactions are grouped by the subsystem or pathway that their identifiers have in BiGG, VMH, KEGG or MetaCyc, so a group may be only a fragment of its pathway.

- 4-Aminobutanoate [periplasm] + ATP [cytosol] + H2O [cytosol] => 4-Aminobutanoate [cytosol] + ADP [cytosol] + H+ [cytosol] + Phosphate [cytosol]. GABA transport via ABC system  periplasm, encoded by k141_28_259.
- L-alanine-L-glutamate [periplasm] + ATP [cytosol] + H2O [cytosol] => L-alanine-L-glutamate [cytosol] + ADP [cytosol] + H+ [cytosol] + Phosphate [cytosol]. L Alaninylglutamate  LalaLglu  transport via ABC system  periplasm, encoded by k141_12_96 and k141_28_262 and k141_40_160 and k141_40_161.
- ATP [cytosol] + L-Carnosine [periplasm] + H2O [cytosol] => ADP [cytosol] + L-Carnosine [cytosol] + H+ [cytosol] + Phosphate [cytosol]. Carnosine transport via ABC system  periplasm, encoded by k141_12_96 and k141_28_262 and k141_40_160 and k141_40_161.
- ATP [cytosol] + H2O [cytosol] + Phenylacetaldehyde [periplasm] => ADP [cytosol] + H+ [cytosol] + Phenylacetaldehyde [cytosol] + Phosphate [cytosol]. Phenylacetaldehyde transport via ABC system  periplasm, encoded by k141_40_175.
- ATP [cytosol] + H2O [cytosol] + Phenethylamine [periplasm] => ADP [cytosol] + H+ [cytosol] + Phenethylamine [cytosol] + Phosphate [cytosol]. Phenyl ethylamine transport via ABC system  periplasm, encoded by k141_40_175.
- ATP [cytosol] + H2O [cytosol] + Diphosphate [periplasm] => ADP [cytosol] + H+ [cytosol] + Phosphate [cytosol] + Diphosphate [cytosol]. Phosphate transport via ABC system  uptake  periplasm, encoded by (k141_25_71 and k141_25_72 and k141_25_73) or (k141_25_70 and k141_25_71 and k141_25_72 and k141_25_73).
- ATP [cytosol] + H2O [cytosol] + Urea [periplasm] => ADP [cytosol] + H+ [cytosol] + Phosphate [cytosol] + Urea [cytosol]. Urea transport via ABC system (periplasm), encoded by k141_24_34 and k141_28_236. Rhea 32803, 32804; MetaNetX MNXR105155.